iteration3_140601_iDM2014 (dmccloskey/SBaaS): Reactions with no subsystem
Organism: Escherichia coli str. K-12 substr. MG1655
3 reactions.

reaction | equation | compartment | EC | gene rule | PMID
E. coli biomass objective function (iJO1366) - WT - with 53.95 GAM estimate | 0.000223 Enterochelin [cytoplasm] + 7e-06 Molybdate [cytoplasm] + 0.004952 Calcium [cytoplasm] + 0.000673 three disacharide linked murein units (tetrapeptide crosslinked tetrapeptide (A2pm->D-ala) & tetrapeptide corsslinked tetrapeptide (A2pm->D-ala)) (middle of chain) [periplasm] + 7e-06 molybdopterin cytosine dinucleotide [cytoplasm] + 0.024732 phosphatidylethanolamine (dihexadec-9enoyl, n-C16:1) [periplasm] + 0.092056 L-Histidine [cytoplasm] + 7e-06 molybdopterin guanine dinucleotide [cytoplasm] + 0.000335 NADPH [cytoplasm] + 0.031798 phosphatidylethanolamine (dihexadecanoyl, n-C16:0) [periplasm] + 0.025612 dCTP [cytoplasm] + 0.004892 Phosphatidylglycerol (dihexadecanoyl, n-C16:0) [periplasm] + 0.234232 L-Aspartate [cytoplasm] + 4.5e-05 NADH [cytoplasm] + 0.004439 Phosphatidylglycerol (dihexadec-9-enoyl, n-C16:1) [cytoplasm] + 0.282306 L-Isoleucine [cytoplasm] + 0.000112 NADP+ [cytoplasm] + 0.000223 Reduced glutathione [cytoplasm] + 0.000223 chorismate [cytoplasm] + 0.025612 dGTP [cytoplasm] + 0.154187 Glycogen [cytoplasm] + 0.000223 5-Methyltetrahydrofolate [cytoplasm] + 0.000307 nickel [cytoplasm] + 48.7529 H2O [cytoplasm] + 0.18569 potassium [cytoplasm] + 0.209121 GTP [cytoplasm] + 0.004957 phosphatidylethanolamine (dioctadec-11-enoyl, n-C18:1) [cytoplasm] + 0.004952 Chloride [cytoplasm] + 0.005707 Phosphatidylglycerol (dihexadecanoyl, n-C16:0) [cytoplasm] + 0.000279 Acetyl-CoA [cytoplasm] + 0.437778 L-Leucine [cytoplasm] + 0.000223 Heme O [cytoplasm] + 0.012366 phosphatidylethanolamine (dihexadecanoyl, n-C16:0) [cytoplasm] + 0.000223 2-Demethylmenaquinol 8 [cytoplasm] + 0.411184 L-Valine [cytoplasm] + 0.180021 L-Phenylalanine [cytoplasm] + 0.133993 L-Tyrosine [cytoplasm] + 0.000223 Siroheme [cytoplasm] + 0.000223 Protoheme [cytoplasm] + 0.007428 Fe3+ [cytoplasm] + 3e-06 lipoate (protein bound) [cytoplasm] + 0.000168 CoA [cytoplasm] + 0.214798 L-Proline [cytoplasm] + 0.009618 phosphatidylethanolamine (dihexadec-9enoyl, n-C16:1) [cytoplasm] + 0.00118 cardiolipin (tetraoctadec-11-enoyl, n-C18:1) [periplasm] + 0.024805 dTTP [cytoplasm] + 2e-06 Biotin [cytoplasm] + 3.1e-05 Malonyl-CoA [cytoplasm] + 0.000223 Ubiquinol-8 [cytoplasm] + 0.008253 magnesium [cytoplasm] + 0.005448 two disacharide linked murein units, tetrapeptide corsslinked tetrapeptide (A2pm->D-ala) (middle of chain) [periplasm] + 0.333448 L-Lysine [cytoplasm] + 0.000223 Riboflavin [cytoplasm] + 0.006388 Fe2+ [cytoplasm] + 0.000658 Mn2+ [cytoplasm] + 0.000223 Menaquinol 8 [cytoplasm] + 0.209684 L-Serine [cytoplasm] + 0.255712 L-Glutamine [cytoplasm] + 2.5e-05 [2Fe-2S] iron-sulfur cluster [cytoplasm] + 2.4e-05 Co2+ [cytoplasm] + 0.000248 [4Fe-4S] iron-sulfur cluster [cytoplasm] + 0.03327 Putrescine [cytoplasm] + 0.499149 L-Alanine [cytoplasm] + 0.001787 NAD+ [cytoplasm] + 0.006744 Spermidine [cytoplasm] + 9.8e-05 Succinyl-CoA [cytoplasm] + 0.000223 5,6,7,8-Tetrahydrofolate [cytoplasm] + 0.000223 Thiamine diphosphate [cytoplasm] + 0.255712 L-Glutamate [cytoplasm] + 0.000223 S-Adenosyl-L-methionine [cytoplasm] + 0.012379 Ammonium [cytoplasm] + 0.129799 CTP [cytoplasm] + 0.28742 L-Arginine [cytoplasm] + 0.246506 L-Threonine [cytoplasm] + 0.234232 L-Asparagine [cytoplasm] + 5.5e-05 Undecaprenyl diphosphate [cytoplasm] + 54.12 ATP [cytoplasm] + 0.003805 Phosphatidylglycerol (dihexadec-9-enoyl, n-C16:1) [periplasm] + 0.000116 bis-molybdopterin guanine dinucleotide [cytoplasm] + 0.595297 Glycine [cytoplasm] + 0.000324 Zinc [cytoplasm] + 0.000223 10-Formyltetrahydrofolate [cytoplasm] + 0.000223 FAD [cytoplasm] + 0.005381 two linked disacharide tetrapeptide murein units (uncrosslinked, middle of chain) [periplasm] + 0.008151 core oligosaccharide lipid A [extracellular] + 0.001961 Phosphatidylglycerol (dioctadec-11-enoyl, n-C18:1) [periplasm] + 0.055234 L-Tryptophan [cytoplasm] + 0.002944 cardiolipin (tetrahexadecanoyl, n-C16:0) [periplasm] + 0.00229 cardiolipin (tetrahexadec-9-enoyl, n-C16:1) [periplasm] + 0.000223 5,10-Methylenetetrahydrofolate [cytoplasm] + 0.001345 two linked disacharide tripeptide murein units (uncrosslinked, middle of chain) [periplasm] + 0.002288 Phosphatidylglycerol (dioctadec-11-enoyl, n-C18:1) [cytoplasm] + 0.000605 two disacharide linked murein units, tripeptide crosslinked tetrapeptide (A2pm->D-ala) (middle of chain) [periplasm] + 0.000223 Adenosylcobalamin [cytoplasm] + 0.088988 L-Cysteine [cytoplasm] + 0.000674 Cu2+ [cytoplasm] + 0.149336 L-Methionine [cytoplasm] + 0.004126 Sulfate [cytoplasm] + 0.024805 dATP [cytoplasm] + 0.000223 Pyridoxal 5'-phosphate [cytoplasm] + 0.012747 phosphatidylethanolamine (dioctadec-11-enoyl, n-C18:1) [periplasm] + 0.140101 UTP [cytoplasm] -> 53.95 ADP [cytoplasm] + 53.95 H+ [cytoplasm] + 53.9459 Phosphate [cytoplasm] + 0.749831 Diphosphate [cytoplasm] | several | - | - | -
COtpp | carbon monoxide [cytoplasm] -> carbon monoxide [periplasm] | several | - | - | -
COtex | carbon monoxide [periplasm] -> carbon monoxide [extracellular] | several | - | - | -